Purine and Pyrimidine Biosynthesis in an organism or community that the file does not name
Subsystem of model (cdalldorf/coralme), a genome-scale metabolic model of an organism or community that the file does not name. It holds 21 reactions and 20 genes.
The model file names no subsystems; reactions are grouped by the subsystem or pathway that their identifiers have in BiGG, VMH, KEGG or MetaCyc, so a group may be only a fragment of its pathway.

1. Adenylosuccinate synthase (ADSS), EC 6.3.4.4
   L-Aspartate + GTP + IMP -> N6-(1,2-Dicarboxyethyl)-AMP + GDP + 2 H+ + Phosphate  (cytosol)
   Genes: G_PA14_65230
   Rhea 15753, 15754; KEGG R01135; MetaNetX MNXR95495

2. Adenylsuccinate lyase (ADSL1r), EC 4.3.2.2
   N6-(1,2-Dicarboxyethyl)-AMP <-> AMP + Fumarate  (cytosol)
   Genes: G_PA14_30110
   Rhea 16853, 16854; KEGG R01083; MetaNetX MNXR95493

3. Adenylosuccinate lyase (ADSL2r), EC 4.3.2.2
   (S)-2-[5-Amino-1-(5-phospho-D-ribosyl)imidazole-4-carboxamido]succinate <-> 5-Amino-1-(5-Phospho-D-ribosyl)imidazole-4-carboxamide + Fumarate  (cytosol)
   Genes: G_PA14_30110
   Rhea 23920, 23921; KEGG R04559; MetaNetX MNXR108966

4. Phosphoribosylaminoimidazolecarboxamide formyltransferase (AICART), EC 2.1.2.3, 3.5.4.10
   10-Formyltetrahydrofolate + 5-Amino-1-(5-Phospho-D-ribosyl)imidazole-4-carboxamide <-> 5-Formamido-1-(5-phospho-D-ribosyl)imidazole-4-carboxamide + 5,6,7,8-Tetrahydrofolate  (cytosol)
   Genes: G_PA14_64200
   Rhea 22192, 22193; KEGG R04560; MetaNetX MNXR95639

5. IMP cyclohydrolase (IMPC), EC 2.1.2.3, 3.5.4.10
   H2O + IMP <-> 5-Formamido-1-(5-phospho-D-ribosyl)imidazole-4-carboxamide  (cytosol)
   Genes: G_PA14_64200
   Rhea 18445, 18446; KEGG R01127; MetaNetX MNXR100783

6. Fumarate dependent DHORD (DHORDfum), EC 1.3.98.1, 1.3.5.2
   (S)-Dihydroorotate + Fumarate -> Orotate + Succinate  (cytosol)
   Genes: G_PA14_24640
   Rhea 30059, 30060; KEGG R01867; MetaNetX MNXR97425

7. Orotate phosphoribosyltransferase (ORPT), EC 2.4.2.10
   Orotidine 5'-phosphate + Diphosphate <-> Orotate + 5-Phospho-alpha-D-ribose 1-diphosphate  (cytosol)
   Genes: G_PA14_70370
   Rhea 10380, 10381; KEGG R01870; MetaNetX MNXR102231

8. Glutamine phosphoribosyldiphosphate amidotransferase (GLUPRT), EC 2.4.2.14
   L-Glutamine + H2O + 5-Phospho-alpha-D-ribose 1-diphosphate -> L-Glutamate + Diphosphate + 5-Phospho-beta-D-ribosylamine  (cytosol)
   Genes: G_PA14_23920
   Rhea 14905, 14906; KEGG R01072; MetaNetX MNXR100287

9. Phosphoribosylglycinamide synthase (PRAGSr), EC 6.3.4.13
   ATP + Glycine + 5-Phospho-beta-D-ribosylamine <-> ADP + N1-(5-Phospho-D-ribosyl)glycinamide + H+ + Phosphate  (cytosol)
   Genes: G_PA14_64220
   KEGG R04144; MetaNetX MNXR103139

10. Phosphoribosylglycinamide formyltransferase (GARFT), EC 2.1.2.2
   10-Formyltetrahydrofolate + N1-(5-Phospho-D-ribosyl)glycinamide -> N2-Formyl-N1-(5-phospho-D-ribosyl)glycinamide + H+ + 5,6,7,8-Tetrahydrofolate  (cytosol)
   Genes: G_PA14_52050 or G_PA14_15890
   Rhea 15053, 15054; KEGG R04325; MetaNetX MNXR99623

11. Phosphoribosylformylglycinamidine synthase (PRFGS), EC 6.3.5.3
   ATP + N2-Formyl-N1-(5-phospho-D-ribosyl)glycinamide + L-Glutamine + H2O -> ADP + 2-(Formamido)-N1-(5-phospho-D-ribosyl)acetamidine + L-Glutamate + H+ + Phosphate  (cytosol)
   Genes: G_PA14_15740
   Rhea 17129, 17130; MetaNetX MNXR138721

12. Phosphoribosylaminoimidazole synthase (PRAIS), EC 6.3.3.1
   ATP + 2-(Formamido)-N1-(5-phospho-D-ribosyl)acetamidine -> ADP + 5-amino-1-(5-phospho-D-ribosyl)imidazole + 2 H+ + Phosphate  (cytosol)
   Genes: G_PA14_52040
   Rhea 23032, 23033; MetaNetX MNXR138720

13. GAR transformylase-T (GART), EC 2.1.2.-, 2.1.2.2
   ATP + Formate + N1-(5-Phospho-D-ribosyl)glycinamide -> ADP + N2-Formyl-N1-(5-phospho-D-ribosyl)glycinamide + H+ + Phosphate  (cytosol)
   Genes: G_PA14_15890
   Rhea 24829, 24830; KEGG R06974; MetaNetX MNXR100042

14. Aspartate carbamoyltransferase (ASPCT), EC 2.1.3.2
   L-Aspartate + Carbamoyl phosphate -> N-Carbamoyl-L-aspartate + H+ + Phosphate  (cytosol)
   Genes: G_PA14_05260
   Rhea 20013, 20014; KEGG R01397; MetaNetX MNXR96080

15. Dihydroorotase (DHORTS), EC 3.5.2.3
   (S)-Dihydroorotate + H2O <-> N-Carbamoyl-L-aspartate + H+  (cytosol)
   Genes: G_PA14_05250 or G_PA14_18710 or G_PA14_73070
   Rhea 24296, 24297; KEGG R01993; MetaNetX MNXR97428

16. CTP synthase (glutamine) (CTPS2), EC 6.3.4.2
   ATP + L-Glutamine + H2O + UTP -> ADP + CTP + L-Glutamate + 2 H+ + Phosphate  (cytosol)
   Genes: G_PA14_17290
   Rhea 26426, 26427; KEGG R00573; MetaNetX MNXR96945

17. IMP dehydrogenase (IMPD), EC 1.1.1.205
   H2O + IMP + NAD+ -> H+ + NADH + Xanthosine 5'-phosphate  (cytosol)
   Genes: G_PA14_15310
   Rhea 11708, 11709; KEGG R01130; MetaNetX MNXR100830

18. GMP synthase (GMPS2), EC 6.3.5.2
   ATP + L-Glutamine + H2O + Xanthosine 5'-phosphate -> AMP + L-Glutamate + GMP + 2 H+ + Diphosphate  (cytosol)
   Genes: G_PA14_15340
   Rhea 11680, 11681; KEGG R01231; MetaNetX MNXR100384

19. Orotidine-5'-phosphate decarboxylase (OMPDC), EC 4.1.1.23
   H+ + Orotidine 5'-phosphate -> CO2 + UMP  (cytosol)
   Genes: G_PA14_26890
   Rhea 11596, 11597; KEGG R00965; MetaNetX MNXR102190

20. Phosphoribosylaminoimidazolesuccinocarboxamide synthase (PRASCSi), EC 6.3.2.6
   5-amino-1-(5-phospho-D-ribosyl)imidazole-4-carboxylate + L-Aspartate + ATP -> (S)-2-[5-Amino-1-(5-phospho-D-ribosyl)imidazole-4-carboxamido]succinate + ADP + H+ + Phosphate  (cytosol)
   Genes: G_PA14_51240
   Rhea 22628, 22629; KEGG R04591; MetaNetX MNXR108987

21. Dihydoorotic acid dehydrogenase (quinone8) (DHORD2), EC 1.3.5.2
   (S)-Dihydroorotate + Ubiquinone-8 -> Orotate + Ubiquinol-8  (cytosol)
   Genes: G_PA14_24640
   Rhea 28687, 28688; MetaNetX MNXR97418